One subsystem of 568814.3 (emmamglass/PATHGENN), a genome-scale metabolic model of Streptococcus suis BM407: 3 reactions and 5 genes.
The model file names no subsystems; reactions are grouped by the subsystem or pathway that their identifiers have in BiGG, VMH, KEGG or MetaCyc, so a group may be only a fragment of its pathway.
Identifiers like ssb:SSUBM407_0572 are KEGG genes, often of other species, which seem to stand in for this genome's matching genes.

reaction | equation | compartment | EC | gene rule | PMID
Retinol Dehydrogenase | Retinol + NAD <=> Retinal + NADH + H+ | cytosol | 1.1.1.1, 1.1.1.105 | ssb:SSUBM407_0572 or ssb:SSUBM407_0251 or lpl:lp_0082 or anp:FK178_02555 | -
Retinol: Nadp+ Oxidoreductase | NADP + Retinol <=> NADPH + H+ + Retinal | cytosol | 1.1.1.-, 1.1.1.300 | hyg:AUC43_16060 | -
rxn11894 | 9-cis-Retinol + NADP <=> 9-cis-Retinal + NADPH + H+ | cytosol | 1.1.1.- | hyg:AUC43_16060 | -

Genes: ssb:SSUBM407_0572, ssb:SSUBM407_0251, lpl:lp_0082, anp:FK178_02555, hyg:AUC43_16060

Subsystem: Retinol metabolism